Cardiolipin Biosynthesis CL(18:1(9Z)/20:3(11Z,14Z,17Z)/18:0/16:1(9Z)) (PW217076)

Organism: Homo sapiens
Category: Metabolic

Reactions among these elements
1. Dihydroxyacetone phosphate + NADH => Glycerol 3-phosphate + NAD; catalyst: Glycerol-3-phosphate dehydrogenase [NAD(+)], cytoplasmic (GPD1)
2. Oleoyl-CoA + Glycerol 3-phosphate => Coenzyme A + LysoPA(18:1(9Z)/0:0); catalyst: Glycerol-3-phosphate acyltransferase (GPAM), glycerol-3-phosphate acyltransferase

Proteins
Glycerol-3-phosphate dehydrogenase [NAD(+)], cytoplasmic (GPD1, P21695); 1-Acyl-sn-glycerol-3-phosphate acyltransferase epsilon (AGPAT5, Q9NUQ2); Phosphatidate cytidylyltransferase 2 (CDS2, O95674); CDP-diacylglycerol--glycerol-3-phosphate 3-phosphatidyltransferase, mitochondrial (PGS1, Q32NB8); Phosphatidylglycerophosphatase and protein-tyrosine phosphatase 1 (PTPMT1, Q8WUK0); Cardiolipin synthase (CRLS1, Q9UJA2); Glycerol-3-phosphate acyltransferase

Genes in the diagram
GPAM

Metabolites
CDP-DG(18:0/16:1(9Z)); Coenzyme A; Cytidine monophosphate; Cytidine triphosphate; Dihydroxyacetone phosphate; Eicosatrienoyl-CoA; Glycerol 3-phosphate; Hydrogen Ion; LysoPA(18:1(9Z)/0:0); NAD; NADH; Oleoyl-CoA; PG(16:0/16:0); Phosphate; Pyrophosphate; Water

Description
Cardiolipin (CL) is an important component of the inner mitochondrial membrane where it constitutes about 20% of the total lipid composition. It is essential for the optimal function of numerous enzymes that are involved in mitochondrial energy metabolism (Wikipedia). Cardiolipin biosynthesis occurs mainly in the mitochondria, but there also exists an alternative synthesis route for CDP-diacylglycerol that takes place in the endoplasmic reticulum. This second route may supplement this pathway. All membrane-localized enzymes are coloured dark green in the image. First, dihydroxyacetone phosphate (or glycerone phosphate) from glycolysis is used by the cytosolic enzyme glycerol-3-phosphate dehydrogenase [NAD(+)] to synthesize sn-glycerol 3-phosphate. Second, the mitochondrial outer membrane enzyme glycerol-3-phosphate acyltransferase esterifies an acyl-group to the sn-1 position of sn-glycerol 3-phosphate to form 1-acyl-sn-glycerol 3-phosphate (lysophosphatidic acid or LPA). Third, the enzyme 1-acyl-sn-glycerol-3-phosphate acyltransferase converts LPA into phosphatidic acid (PA or 1,2-diacyl-sn-glycerol 3-phosphate) by esterifying an acyl-group to the sn-2 position of the glycerol backbone. PA is then transferred to the inner mitochondrial membrane to continue cardiolipin synthesis. Fourth, magnesium-dependent phosphatidate cytidylyltransferase catalyzes the conversion of PA into CDP-diacylglycerol. Fifth, CDP-diacylglycerol--glycerol-3-phosphate 3-phosphatidyltransferase synthesizes phosphatidylglycerophosphate (PGP). Sixth, phosphatidylglycerophosphatase and protein-tyrosine phosphatase dephosphorylates PGP to form phosphatidylglycerol (PG). Last, cardiolipin synthase catalyzes the synthesis of cardiolipin by transferring a phosphatidyl group from a second CDP-diacylglycerol to PG. It requires a divalent metal cation cofactor.

References
PMID 16678169, PMID 21173190, PMID 22409430, PMID 18238778, PMID 16460752